Purine synthesis in Stenotrophomonas maltophilia RR 10
Subsystem of AGORA2 Stenotrophomonas maltophilia RR 10, a genome-scale metabolic model of Stenotrophomonas maltophilia RR 10, version 2.01. It holds 11 reactions and 20 genes.

1. adenylsuccinate lyase, EC 4.3.2.2
   N6-(1,2-Dicarboxyethyl)-AMP ⇌ AMP + Fumarate  (cytosol)
   Genes: (WP_010480398.1 or STMAL_RS0108720) or (WP_010480398.1 or STMAL_RS0108720)

2. adenylosuccinate lyase, EC 4.3.2.2
   (S)-2-[5-Amino-1-(5-phospho-D-ribosyl)imidazole-4-carboxamido]succinate ⇌ 5-Amino-1-(5-Phospho-D-ribosyl)imidazole-4-carboxamide + Fumarate  (cytosol)
   Genes: (WP_010480398.1 or STMAL_RS0108720) or (STMAL_RS0108720 or WP_010480398.1)

3. Phosphoribosylaminoimidazolecarboxamide Formyltransferase, EC 2.1.2.3
   10-Formyltetrahydrofolate + 5-Amino-1-(5-Phospho-D-ribosyl)imidazole-4-carboxamide ⇌ 5-Formamido-1-(5-phospho-D-ribosyl)imidazole-4-carboxamide + 5,6,7,8-Tetrahydrofolate  (cytosol)
   Genes: STMAL_RS0121870 and STMAL_RS0121870

4. IMP Cyclohydrolase, EC 2.1.2.3, 3.5.4.10
   H2O + IMP ⇌ 5-Formamido-1-(5-phospho-D-ribosyl)imidazole-4-carboxamide  (cytosol)
   Genes: STMAL_RS0121870 and STMAL_RS0121870

5. Glutamine Phosphoribosyldiphosphate Amidotransferase, EC 2.4.2.14
   L-glutamine + H2O + 5-Phospho-alpha-D-ribose 1-diphosphate → L-glutamate + Diphosphate + 5-Phospho-beta-D-ribosylamine  (cytosol)
   Genes: (WP_010483938.1 or WP_029550692.1 or STMAL_RS0100900) or (STMAL_RS0102620 or WP_019336604.1_A or STMAL_RS0118715 or WP_019336604.1_B)

6. phosphoribosylglycinamide synthetase, EC 6.3.4.13
   ATP + Glycine + 5-Phospho-beta-D-ribosylamine → ADP + N1-(5-Phospho-D-ribosyl)glycinamide + H+ + phosphate  (cytosol)
   Genes: WP_019338969.1 or STMAL_RS0121875

7. phosphoribosylglycinamide formyltransferase, irreversible, EC 2.1.2.2
   10-Formyltetrahydrofolate + N1-(5-Phospho-D-ribosyl)glycinamide → N2-Formyl-N1-(5-phospho-D-ribosyl)glycinamide + H+ + 5,6,7,8-Tetrahydrofolate  (cytosol)
   Genes: (WP_019336868.1 or STMAL_RS0105000) or (WP_019336868.1 or STMAL_RS0105000)

8. Phosphoribosylformylglycinamidine Synthase, EC 6.3.5.3
   ATP + N2-Formyl-N1-(5-phospho-D-ribosyl)glycinamide + L-glutamine + H2O → ADP + 2-(Formamido)-N1-(5-phospho-D-ribosyl)acetamidine + L-glutamate + H+ + phosphate  (cytosol)
   Genes: unknown gene and STMAL_RS0101295 and STMAL_RS0101295

9. phosphoribosylaminoimidazole synthase, EC 6.3.3.1
   ATP + 2-(Formamido)-N1-(5-phospho-D-ribosyl)acetamidine → ADP + 5-amino-1-(5-phospho-D-ribosyl)imidazole + 2 H+ + phosphate  (cytosol)
   Genes: (WP_019336865.1 or STMAL_RS0104980) or (STMAL_RS0104980 or WP_019336865.1)

10. Phosphoribosylaminoimidazole carboxylase, EC 4.1.1.21
   5-amino-1-(5-phospho-D-ribosyl)imidazole + ATP + Bicarbonate → 5-amino-1-(5-phospho-D-ribosyl)imidazole-4-carboxylate + ADP + H+ + phosphate  (cytosol)
   Genes: STMAL_RS0107385 and STMAL_RS0107390

11. phosphoribosylaminoimidazolesuccinocarboxamide synthase, EC 6.3.2.6
   5-amino-1-(5-phospho-D-ribosyl)imidazole-4-carboxylate + L-aspartate + ATP → (S)-2-[5-Amino-1-(5-phospho-D-ribosyl)imidazole-4-carboxamido]succinate + ADP + H+ + phosphate  (cytosol)
   Genes: STMAL_RS0118765 or (WP_019336865.1 or STMAL_RS0104980)

Genes: WP_010480398.1, STMAL_RS0108720, STMAL_RS0121870, STMAL_RS0107385, STMAL_RS0107390, WP_019336868.1, STMAL_RS0105000, WP_010483938.1, WP_029550692.1, STMAL_RS0100900, STMAL_RS0102620, WP_019336604.1_A, STMAL_RS0118715, WP_019336604.1_B, WP_019338969.1, STMAL_RS0121875, WP_019336865.1, STMAL_RS0104980, STMAL_RS0118765, STMAL_RS0101295